One subsystem of 1263032.0 (lanl/friendlyNets), a genome-scale metabolic model of Firmicutes bacterium CAG:822: 3 reactions.
The model file names no subsystems; reactions are grouped by the subsystem or pathway that their identifiers have in BiGG, VMH, KEGG or MetaCyc, so a group may be only a fragment of its pathway.

1. RXN-8629, EC 1.8.1.4
   DIHYDROLIPOYL-GCVH + NAD => PROTEIN-LIPOYLLYSINE + NADH + H+  (cytosol)

2. glycine:H-protein-lipoyllysine oxidoreductase (decarboxylating, acceptor-amino-methylating), EC 1.4.4.2
   Glycine + H+ + PROTEIN-LIPOYLLYSINE => CO2 + AMINOMETHYLDIHYDROLIPOYL-GCVH  (cytosol)

3. [protein]-8-S-aminomethyldihydrolipoyllysine:tetrahydrofolate aminomethyltransferase (ammonia-forming), EC 2.1.2.10
   AMINOMETHYLDIHYDROLIPOYL-GCVH + Tetrahydrofolate => NH3 + 5-10-Methylenetetrahydrofolate + DIHYDROLIPOYL-GCVH  (cytosol)

Subsystem: glycine biosynthesis II